One subsystem of Lactobacillus plantarum strain PS128 (Tjmoutinho/Lactobacillus), a genome-scale metabolic model of Lactiplantibacillus plantarum: 10 reactions and 8 genes.
The model file names no subsystems; reactions are grouped by the subsystem or pathway that their identifiers have in BiGG, VMH, KEGG or MetaCyc, so a group may be only a fragment of its pathway.

- Dihydroneopterin <-> Glycolaldehyde + 6-hydroxymethyl dihydropterin in the cytosol. 2-amino-4-hydroxy-6-(D-erythro-1,2,3-trihydroxypropyl)-7,8-dihydropteridine glycolaldehyde-lyase (EC 4.1.2.25), encoded by 1590_._148_._peg_._3225.
- ATP + 6-hydroxymethyl dihydropterin <-> AMP + H+ + 2-Amino-4-hydroxy-6-hydroxymethyl-7-8-dihydropteridinediphosphate in the cytosol. ATP:2-amino-4-hydroxy-6-hydroxymethyl-7,8-dihydropteridine 6'-pyrophosphotransferase (EC 2.7.6.3), encoded by 1590_._148_._peg_._3224.
- ABEE + 2-Amino-4-hydroxy-6-hydroxymethyl-7-8-dihydropteridinediphosphate -> PPi + H+ + Dihydropteroate in the cytosol. 2-amino-4-hydroxy-6-hydroxymethyl-7,8-dihydropteridine-diphosphate:4-aminobenzoate 2-amino-4-hydroxydihydropteridine-6-methenyltransferase (EC 2.5.1.15), encoded by 1590_._148_._peg_._3220 or 1590_._148_._peg_._311.
- ABEE + 6-hydroxymethyl dihydropterin <-> H2O + Dihydropteroate in the cytosol. 2-amino-4-hydroxy-6-hydroxymethyl-7,8-dihydropteridine:4-aminobenzoate 2-amino-4-hydroxydihydropteridine-6-methenyltransferase (EC 2.5.1.15), encoded by 1590_._148_._peg_._3220 or 1590_._148_._peg_._311.
- ATP + L-Glutamate + Dihydropteroate -> ADP + Phosphate + H+ + Dihydrofolate in the cytosol. 7,8-dihydropteroate:L-glutamate ligase (ADP-forming) (EC 6.3.2.12, 6.3.2.17), encoded by (1590_._148_._peg_._2409 or 1590_._148_._peg_._3222) and (1590_._148_._peg_._2409 or 1590_._148_._peg_._3222).
- H2O + GTP -> Formamidopyrimidine nucleoside triphosphate in the cytosol. GTP 8,9-hydrolase (EC 3.5.4.16), encoded by 1590_._148_._peg_._3223 or 1590_._148_._peg_._2313.
- H2O + Formamidopyrimidine nucleoside triphosphate <-> Formate + H+ + 2,5-Diaminopyrimidine nucleoside triphosphate in the cytosol. formamidopyrimidine nucleoside triphosphate amidohydrolase (EC 3.5.4.16), encoded by 1590_._148_._peg_._3223 or 1590_._148_._peg_._2313.
- 2,5-Diaminopyrimidine nucleoside triphosphate <-> 2,5-Diamino-6-(5'-triphosphoryl-3',4'-trihydroxy-2'-oxopentyl)- amino-4-oxopyrimidine in the cytosol. 2,5-Diaminopyrimidine nucleoside triphosphate mutase (EC 3.5.4.16), encoded by 1590_._148_._peg_._3223 or 1590_._148_._peg_._2313.
- 2,5-Diamino-6-(5'-triphosphoryl-3',4'-trihydroxy-2'-oxopentyl)- amino-4-oxopyrimidine -> H2O + 7,8-Dihydroneopterin 3'-triphosphate in the cytosol. 2-Amino-4-hydroxy-6-(erythro-1,2,3-trihydroxypropyl) dihydropteridine triphosphate hydrolase (EC 3.5.4.16), encoded by 1590_._148_._peg_._3223 or 1590_._148_._peg_._2313.
- ATP + L-Glutamate + Tetrahydrofolate -> ADP + Phosphate + H+ + THF-L-glutamate in the cytosol. Tetrahydrofolate:L-glutamate gamma-ligase (ADP-forming) (EC 6.3.2.17), encoded by (1590_._148_._peg_._2409 or 1590_._148_._peg_._3222) and (1590_._148_._peg_._2409 or 1590_._148_._peg_._3222).

Genes: 1590_._148_._peg_._3220, 1590_._148_._peg_._311, 1590_._148_._peg_._3225, 1590_._148_._peg_._3223, 1590_._148_._peg_._2313, 1590_._148_._peg_._3224, 1590_._148_._peg_._2409, 1590_._148_._peg_._3222

Subsystem: Folate biosynthesis